One subsystem of AGORA2 Enterococcus faecalis T10, a genome-scale metabolic model of Enterococcus faecalis T10, version 2.01: 3 reactions and 3 genes.

1. 4-Hydroxy-L-threonine synthase, EC 4.2.3.1
   H2O + O-Phospho-4-hydroxy-L-threonine -> 4-Hydroxy-L-threonine + phosphate  (cytosol)
   Genes: WMW_RS12760

2. Erythronate 4-phosphate (4per) dehydrogenase, EC 1.1.1.290
   4-Phospho-D-erythronate + NAD+ <-> H+ + NADH + 2-Oxo-3-hydroxy-4-phosphobutanoate  (cytosol)
   Genes: 1169295.3.2518_4.peg

3. Pyridoxal Kinase, EC 2.7.1.35
   ATP + Pyridoxal -> ADP + H+ + Pyridoxal 5-phosphate  (cytosol)
   Genes: 1169295.3.1623_12.peg

Subsystem: Vitamin B6 metabolism